Nucleotide sugar metabolism in Bacillus cereus VD131
Subsystem of AGORA2 Bacillus cereus VD131, a genome-scale metabolic model of Bacillus cereus VD131, version 2.01. It holds 9 reactions and 15 genes.

- D-Glucose 1-phosphate + GTP + H+ => GDP-glucose + Diphosphate in the cytosol. GTP:alpha-D-glucose-1-phosphate guanylyltransferase, encoded by IIS_RS09145.
- 2 S-Adenosyl-L-methionine + dTDP-3-amino-3,4,6-trideoxy-alpha-D-glucose <=> 2 S-Adenosyl-L-homocysteine + dTDP-alpha-D-desosamine + 2 H+ in the cytosol. S-adenosyl-L-methionine:dTDP-3-amino-3,4,6-trideoxy-alpha-D-glucopyranose 3-N,N-dimethyltransferase, encoded by IIS_RS11960 or WP_016108015.1.
- S-Adenosyl-L-methionine + dTDP-4-oxo-2,6-dideoxy-L-mannose <=> S-Adenosyl-L-homocysteine + dTDP-3-methyl-4-oxo-2,6-dideoxy-L-glucose + H+ in the cytosol. S-adenosyl-L-methionine:dTDP-4-oxo-2,6-dideoxy-L-mannose methyltransferase, encoded by WP_016108015.1 or IIS_RS11960.
- CDP-3,6-dideoxy-D-glucose <=> CDP-3,6-dideoxy-D-mannose in the cytosol. CDP-3,6-dideoxy-D-glucose 2-epimerase, encoded by WP_016107246.1 or IIS_RS03670.
- ADP + D-Glucose 1-phosphate + H+ <=> ADP alpha-D-glucoside(2-) + phosphate in the cytosol. ADP:glucose-1-phosphate adenylyltransferase, encoded by WP_000213327.1.
- dTTP + D-Glucose 1-phosphate + H+ => dTDP-glucose(2-) + Diphosphate in the cytosol. Glucose-1-Phosphate Thymidylyltransferase (EC 2.7.7.24), encoded by IIS_RS11990.
- dTDP-glucose(2-) => dTDP-4-dehydro-6-deoxy-alpha-D-glucose(2-) + H2O in the cytosol. DTDPglucose 4, 6-Dehydratase (EC 4.2.1.46), encoded by IIS_RS07265 or IIS_RS18550 or WP_001024154.1 or WP_016108490.1 or IIS_RS12000.
- L-glutamate + UDP-4-ketopentose <=> 2-Oxoglutarate + UDP-4-amino-4-deoxy-L-arabinose in the cytosol. UDP-4-amino-4-deoxy-L-arabinose--oxoglutarate aminotransferase, encoded by WP_016107721.1.
- ATP + alpha-D-Ribose 5-phosphate <=> ADP + H+ + D-Ribose 1,5-bisphosphate in the cytosol. ATP:D-ribose-5-phosphate 1-phosphotransferase, encoded by IIS_RS04330 or WP_000280856.1.

Genes: IIS_RS09145, IIS_RS11960, WP_016108015.1, WP_016107246.1, IIS_RS03670, WP_000213327.1, IIS_RS11990, WP_016107721.1, IIS_RS04330, WP_000280856.1, IIS_RS07265, IIS_RS18550, WP_001024154.1, WP_016108490.1, IIS_RS12000